A KEGG organism pathway
Organism: Bacillus sp. KH172YL63 (Prokaryotes > Bacteria > Bacilli > Bacillus)
Derived from the reference map by orthology, which does not show that the pathway is active here.
Only part of this genome's gene assignments is listed here.

[Genes]
* pnp (KH172YL63_15350): polyribonucleotide nucleotidyltransferase [K00962; EC 2.7.7.8]
* recA (KH172YL63_15610): recombination protein RecA [K03553]
* recG (KH172YL63_14500): ATP-dependent DNA helicase RecG [K03655; EC 5.6.2.4]

The pathway described above: Homologous recombination - Bacillus sp. KH172YL63
KEGG pathway back03440
Class: Genetic Information Processing > Replication and repair
